Aminosugar metabolism in Bacillus nealsonii AAU1
Subsystem of AGORA 1.03 Bacillus nealsonii AAU1, a genome-scale metabolic model of Bacillus nealsonii AAU1. It holds 16 reactions and 24 genes.

1. Hexosaminidase, EC 3.2.1.52
   N,N-diacetylchitobiose + H2O <-> 2 N-acetyl-D-glucosamine  (cytosol)
   Genes: g.31084.CDS.1191

2. N-Acetylglucosamine 2-Epimerase, EC 5.1.3.8
   N-acetyl-D-glucosamine <-> N-acetyl-D-mannosamine  (cytosol)
   Genes: g.31084.CDS.2511 or g.31084.CDS.2558

3. N-Acetyl-D-Mannosamine Kinase, EC 2.7.1.60
   N-acetyl-D-mannosamine + ATP -> N-acetyl-D-mannosamine 6-phosphate(2-) + ADP + H+  (cytosol)
   Genes: g.31084.CDS.2321

4. N-Acetylglucosamine Kinase, EC 2.7.1.59
   N-acetyl-D-glucosamine + ATP -> N-acetyl-D-glucosamine 6-phosphate(2-) + ADP + H+  (cytosol)

5. Phosphoacetylglucosamine Mutase, EC 5.4.2.3
   N-acetyl-D-glucosamine 6-phosphate(2-) <-> N-Acetyl-D-glucosamine 1-phosphate  (cytosol)
   Genes: g.31084.CDS.2076

6. UDP-N-Acetylglucosamine Diphosphorylase, EC 2.7.7.23
   N-Acetyl-D-glucosamine 1-phosphate + H+ + UTP -> Diphosphate + UDP-N-acetyl-alpha-D-glucosamine(2-)  (cytosol)
   Genes: (g.31084.CDS.4031 and g.31084.CDS.4031) or (g.31084.CDS.2770 or g.31084.CDS.2096)

7. UDP-N-acetylglucosamine 2-epimerase, EC 5.1.3.14
   UDP-N-acetyl-alpha-D-glucosamine(2-) <-> UDP-N-acetyl-D-mannosamine  (cytosol)
   Genes: unknown gene

8. beta-1,4-N-acetylmannosaminyltransferase
   UDP-N-acetyl-D-mannosamine + Undecaprenyl diphospho N-acetyl-glucosamine <-> N-Acetyl-beta-D-mannosaminyl-1,4-N-acetyl-D- glucosaminyldiphosphoundecaprenol + H+ + UDP  (cytosol)
   Genes: g.31084.CDS.1577

9. UDP-N-Acetylglucosamine 4-Epimerase, EC 5.1.3.2, 5.1.3.7
   UDP-N-acetyl-alpha-D-glucosamine(2-) <-> UDP-N-acetyl-D-galactosamine(2-)  (cytosol)
   Genes: g.31084.CDS.4664 or g.31084.CDS.1285 or g.31084.CDS.34 or g.31084.CDS.3383 or g.31084.CDS.1812

10. UDP-N-acetylglucosamine 1-carboxyvinyltransferase (EC 2.5.1.7)
   Phosphoenolpyruvate + UDP-N-acetyl-alpha-D-glucosamine(2-) <-> phosphate + UDP-N-acetyl-3-O-(1-carboxyvinyl)-D-glucosamine  (cytosol)
   Genes: g.31084.CDS.3047 or g.31084.CDS.1126 or g.31084.CDS.4225

11. N-Acetylglucosamine-6-Phosphate Deacetylase, EC 3.5.1.25
   N-acetyl-D-glucosamine 6-phosphate(2-) + H2O -> acetate + D-Glucosamine 6-phosphate  (cytosol)
   Genes: g.31084.CDS.3417

12. Glucosamine-6-Phosphate Deaminase, EC 3.5.99.6
   D-Glucosamine 6-phosphate + H2O -> D-Fructose 6-phosphate + Ammonium  (cytosol)
   Genes: g.31084.CDS.3060

13. Glutamine-Fructose-6-Phosphate Transaminase, EC 2.6.1.16
   D-Fructose 6-phosphate + L-glutamine -> D-Glucosamine 6-phosphate + L-glutamate(1-)  (cytosol)
   Genes: g.31084.CDS.57

14. CDPglucose 4,6-hydro-lyase
   CDPglucose -> CDP-4-dehydro-6-deoxy-D-glucose + H2O  (cytosol)
   Genes: g.31084.CDS.4783 or g.31084.CDS.3159

15. Hexokinase (D-Glucosamine:ATP), EC 2.7.1.1, 2.7.1.8
   ATP + D-Glucosamine -> ADP + D-Glucosamine 6-phosphate + H+  (cytosol)
   Genes: g.31084.CDS.1554

16. UDPgalactopyranose mutase, EC 5.4.99.9
   UDP-D-galactose(2-) -> UDP-D-galacto-1,4-furanose  (cytosol)
   Genes: g.31084.CDS.2278

Genes: g.31084.CDS.2511, g.31084.CDS.2558, g.31084.CDS.2076, g.31084.CDS.3417, g.31084.CDS.1191, g.31084.CDS.2321, g.31084.CDS.4783, g.31084.CDS.3159, g.31084.CDS.3060, g.31084.CDS.57, g.31084.CDS.1554, g.31084.CDS.1577, g.31084.CDS.4664, g.31084.CDS.1285, g.31084.CDS.34, g.31084.CDS.3383, g.31084.CDS.1812, g.31084.CDS.3047, g.31084.CDS.1126, g.31084.CDS.4225, g.31084.CDS.4031, g.31084.CDS.2770, g.31084.CDS.2096, g.31084.CDS.2278